A KEGG organism pathway
Organism: Pantoea ananatis LMG 20103 (Prokaryotes > Bacteria > Enterobacteria > Pantoea)
The steps and any description are KEGG's general ones. This genome's genes are matched to them by orthology.

Reaction sequence 1:
Step 1: ADP => dADP. dADP + Thioredoxin disulfide + H2O <=> Thioredoxin + ADP (R02017, EC 1.17.4.1). Catalysed by ribonucleoside-diphosphate reductase alpha chain: nrdA (PANA_2616), nrdE (PANA_2991); ribonucleoside-diphosphate reductase beta chain: nrdB (PANA_2617), nrdF (PANA_2992).
Step 2: dADP <=> dATP. ATP + dADP <=> ADP + dATP (R01137, EC 2.7.4.6). Catalysed by nucleoside-diphosphate kinase: ndk (PANA_2862).
Step 3: New starting compound: GDP => dGDP. dGDP + Thioredoxin disulfide + H2O <=> GDP + Thioredoxin (R02019, EC 1.17.4.1). Catalysed by ribonucleoside-diphosphate reductase alpha chain: nrdA, nrdE; ribonucleoside-diphosphate reductase beta chain: nrdB, nrdF.
Step 4: dGDP <=> dGTP. ATP + dGDP <=> ADP + dGTP (R01857, EC 2.7.4.6). Catalysed by nucleoside-diphosphate kinase: ndk.
Step 5: New starting compound: CDP => dCDP. dCDP + Thioredoxin disulfide + H2O <=> Thioredoxin + CDP (R02024, EC 1.17.4.1). Catalysed by ribonucleoside-diphosphate reductase alpha chain: nrdA, nrdE; ribonucleoside-diphosphate reductase beta chain: nrdB, nrdF.
Step 6: dCDP <=> dCTP. ATP + dCDP <=> ADP + dCTP (R02326, EC 2.7.4.6). Catalysed by nucleoside-diphosphate kinase: ndk.
Step 7: New starting compound: UDP <=> dUDP. dUDP + Thioredoxin disulfide + H2O <=> Thioredoxin + UDP (R02018, EC 1.17.4.1). Catalysed by ribonucleoside-diphosphate reductase alpha chain: nrdA, nrdE; ribonucleoside-diphosphate reductase beta chain: nrdB, nrdF.
Step 8: dUDP <=> dUTP. ATP + dUDP <=> ADP + dUTP (R02331, EC 2.7.4.6). Catalysed by nucleoside-diphosphate kinase: ndk.

Reaction sequence 2:
Step 1: UDP <=> dUDP. Reaction R02018 (nrdA, nrdE, nrdB, nrdF), as in step 7 of reaction sequence 1.
Step 2: dUDP <=> dUTP. Reaction R02331 (ndk), as in step 8 of reaction sequence 1.
Step 3: dUTP => dUMP. dUTP + H2O <=> dUMP + Diphosphate (R02100, EC 3.6.1.23). Catalysed by dUTP diphosphatase: dut (PANA_3906).
Step 4: dUMP => dTMP. dUMP + 5,10-Methylenetetrahydrofolate <=> Dihydrofolate + dTMP (R02101, EC 2.1.1.45). Catalysed by thymidylate synthase: thyA (PANA_3114).
Step 5: dTMP => dTDP. ATP + dTMP <=> ADP + dTDP (R02094, EC 2.7.4.9). Catalysed by dTMP kinase: tmk (PANA_1488).
Step 6: dTDP <=> dTTP. ATP + dTDP <=> ADP + dTTP (R02093, EC 2.7.4.6). Catalysed by nucleoside-diphosphate kinase: ndk.

Reaction sequence 3:
Step 1: IMP => Xanthosine 5'-phosphate. IMP + NAD+ + H2O <=> Xanthosine 5'-phosphate + NADH + H+ (R01130, EC 1.1.1.205). Catalysed by IMP dehydrogenase: guaB (PANA_2849).
Step 2: Xanthosine 5'-phosphate => GMP. ATP + Xanthosine 5'-phosphate + Ammonia <=> AMP + Diphosphate + GMP (R01230, EC 6.3.5.2). Catalysed by GMP synthase (glutamine-hydrolysing): guaA (PANA_1560), guaA (PANA_2848). Alternatively: ATP + Xanthosine 5'-phosphate + L-Glutamine + H2O <=> AMP + Diphosphate + GMP + L-Glutamate (R01231, EC 6.3.5.2). Catalysed by GMP synthase (glutamine-hydrolysing): guaA.
Step 3: GMP <=> GDP. ATP + GMP <=> ADP + GDP (R00332, EC 2.7.4.8). Catalysed by guanylate kinase: gmk (PANA_3936).
Step 4: GDP <=> GTP. ATP + GDP <=> ADP + GTP (R00330, EC 2.7.4.6). Catalysed by nucleoside-diphosphate kinase: ndk.

Reaction sequence 4:
Step 1: UMP <=> UDP. ATP + UMP <=> ADP + UDP (R00158, EC 2.7.4.22). Catalysed by uridylate kinase: pyrH (PANA_0794).
Step 2: UDP <=> UTP. ATP + UDP <=> ADP + UTP (R00156, EC 2.7.4.6). Catalysed by nucleoside-diphosphate kinase: ndk.
Step 3: UTP => CTP. ATP + UTP + Ammonia <=> ADP + Orthophosphate + CTP (R00571, EC 6.3.4.2). Catalysed by CTP synthase: pyrG (PANA_3076). Alternatively: ATP + UTP + L-Glutamine + H2O <=> ADP + Orthophosphate + CTP + L-Glutamate (R00573, EC 6.3.4.2). Catalysed by CTP synthase: pyrG.
Step 4: CTP <=> CDP. ATP + CDP <=> ADP + CTP (R00570, EC 2.7.4.6). Catalysed by nucleoside-diphosphate kinase: ndk.

Reaction sequence 5 (genes listed for only part of it):
Step 1: AMP => IMP. Reaction R00181. No gene is listed for this step.
Step 2: IMP => Inosine. IMP + H2O <=> Inosine + Orthophosphate (R01126, EC 3.1.3.5, 3.1.3.-). Catalysed by 5'-nucleotidase: nagD (PANA_1144); 5'/3'-nucleotidase: surE (PANA_3045); 5'-nucleotidase / UDP-sugar diphosphatase: ushA (PANA_1037); GMP/IMP 5'-nucleotidase: yrfG (PANA_3677).
Step 3: From the substrate of step 1: AMP => Adenosine. AMP + H2O <=> Adenosine + Orthophosphate (R00183, EC 3.1.3.5). Catalysed by 5'-nucleotidase: nagD; 5'/3'-nucleotidase: surE; 5'-nucleotidase / UDP-sugar diphosphatase: ushA.
Step 4: Adenosine => Inosine. Adenosine + H2O <=> Inosine + Ammonia (R01560, EC 3.5.4.4). Catalysed by adenosine deaminase: add (PANA_1830); purine-nucleoside/S-methyl-5'-thioadenosine phosphorylase / adenosine deaminase: yfiH (PANA_3011), yfiH (PANA_3447).
Step 5: Inosine <=> Hypoxanthine. Inosine + Orthophosphate <=> Hypoxanthine + alpha-D-Ribose 1-phosphate (R01863, EC 2.4.2.1). Catalysed by purine-nucleoside phosphorylase: deoD (PANA_3298); purine-nucleoside/S-methyl-5'-thioadenosine phosphorylase / adenosine deaminase: yfiH; purine/pyrimidine-nucleoside phosphorylase: yaiE (PANA_0947).
Step 6: Hypoxanthine => Xanthine. Hypoxanthine + NAD+ + H2O <=> Xanthine + NADH + H+ (R01768, EC 1.17.1.4). Catalysed by xanthine dehydrogenase YagR molybdenum-binding subunit: yagR (PANA_4206); xanthine dehydrogenase YagS FAD-binding subunit: yagS (PANA_4205); xanthine dehydrogenase large subunit: xdh (PANA_1963); xanthine dehydrogenase YagT iron-sulfur-binding subunit: yagT (PANA_4204).
Step 7: Xanthine => Urate. Xanthine + NAD+ + H2O <=> Urate + NADH + H+ (R02103, EC 1.17.1.4). Catalysed by xanthine dehydrogenase YagR molybdenum-binding subunit: yagR; xanthine dehydrogenase YagS FAD-binding subunit: yagS; xanthine dehydrogenase large subunit: xdh; xanthine dehydrogenase YagT iron-sulfur-binding subunit: yagT.

Reaction sequence 6:
Step 1: IMP => N6-(1,2-Dicarboxyethyl)-AMP. GTP + IMP + L-Aspartate <=> GDP + Orthophosphate + N6-(1,2-Dicarboxyethyl)-AMP (R01135, EC 6.3.4.4). Catalysed by adenylosuccinate synthase: purA (PANA_3532).
Step 2: N6-(1,2-Dicarboxyethyl)-AMP => AMP. N6-(1,2-Dicarboxyethyl)-AMP <=> Fumarate + AMP (R01083, EC 4.3.2.2). Catalysed by adenylosuccinate lyase: purB (PANA_1513).
Step 3: AMP <=> ADP. ATP + AMP <=> 2 ADP (R00127, EC 2.7.4.3). Catalysed by adenylate kinase: adk (PANA_1034).
Step 4: ADP <=> ATP. ATP + NDP <=> ADP + Nucleoside triphosphate (R00331, EC 2.7.4.6). Catalysed by nucleoside-diphosphate kinase: ndk.

Reaction sequence 7:
Step 1: GMP => Guanosine. GMP + H2O <=> Guanosine + Orthophosphate (R01227, EC 3.1.3.5, 3.1.3.-). Catalysed by 5'-nucleotidase: nagD; 5'/3'-nucleotidase: surE; 5'-nucleotidase / UDP-sugar diphosphatase: ushA; GMP/IMP 5'-nucleotidase: yrfG.
Step 2: Guanosine <=> Guanine. Guanosine + Orthophosphate <=> Guanine + alpha-D-Ribose 1-phosphate (R02147, EC 2.4.2.1). Catalysed by purine-nucleoside phosphorylase: deoD; purine-nucleoside/S-methyl-5'-thioadenosine phosphorylase / adenosine deaminase: yfiH; purine/pyrimidine-nucleoside phosphorylase: yaiE.
Step 3: Guanine => Xanthine. Guanine + H2O <=> Xanthine + Ammonia (R01676, EC 3.5.4.3). Catalysed by guanine deaminase: guaD (PANA_1964).
Step 4: Xanthine => Urate. Reaction R02103 (yagR, yagS, xdh, yagT), as in step 7 of reaction sequence 5.

Further reactions:
  AMP => Adenine. AMP + H2O <=> Adenine + D-Ribose 5-phosphate (R00182, EC 3.2.2.4). Catalysed by AMP nucleosidase: amn (PANA_2375); pyrimidine/purine-5'-nucleotide nucleosidase: ygdH (PANA_3093).
  Adenine <=> AMP. AMP + Diphosphate <=> Adenine + 5-Phospho-alpha-D-ribose 1-diphosphate (R00190, EC 2.4.2.7). Catalysed by adenine phosphoribosyltransferase: apt (PANA_1027).
  Hypoxanthine => IMP. IMP + Diphosphate <=> Hypoxanthine + 5-Phospho-alpha-D-ribose 1-diphosphate (R01132, EC 2.4.2.8). Catalysed by hypoxanthine phosphoribosyltransferase: hpt (PANA_0760).
  GMP => IMP. IMP + Ammonia + NADP+ <=> GMP + NADPH + H+ (R01134, EC 1.7.1.7). Catalysed by GMP reductase: guaC (PANA_0732).
  dGTP => Deoxyguanosine. dGTP + H2O <=> Deoxyguanosine + Triphosphate (R01856, EC 3.1.5.1). Catalysed by dGTPase: PANA_0784.
  dGMP => Deoxyguanosine. dGMP + H2O <=> Deoxyguanosine + Orthophosphate (R01968, EC 3.1.3.5, 3.1.3.89). Catalysed by 5'-nucleotidase: nagD; 5'/3'-nucleotidase: surE; 5'-deoxynucleotidase: yfbR (PANA_2639); 5'-nucleotidase / UDP-sugar diphosphatase: ushA.
  Deoxyguanosine <=> Guanine. Deoxyguanosine + Orthophosphate <=> Guanine + 2-Deoxy-D-ribose 1-phosphate (R01969, EC 2.4.2.1). Catalysed by purine-nucleoside phosphorylase: deoD.
  Guanine => GMP. GMP + Diphosphate <=> Guanine + 5-Phospho-alpha-D-ribose 1-diphosphate (R01229, EC 2.4.2.22, 2.4.2.8). Catalysed by hypoxanthine phosphoribosyltransferase: hpt; xanthine phosphoribosyltransferase: gpt (PANA_0888).
  dGMP <=> dGDP. ATP + dGMP <=> ADP + dGDP (R02090, EC 2.7.4.8). Catalysed by guanylate kinase: gmk.
  CMP => Cytosine. CMP + H2O <=> Cytosine + D-Ribose 5-phosphate (R00510, EC 3.2.2.10). Catalysed by pyrimidine/purine-5'-nucleotide nucleosidase: ygdH.
  Cytosine => Uracil. Cytosine + H2O <=> Uracil + Ammonia (R00974, EC 3.5.4.1). Catalysed by cytosine/creatinine deaminase: codA (PANA_3661).
  Uracil => UMP. UMP + Diphosphate <=> Uracil + 5-Phospho-alpha-D-ribose 1-diphosphate (R00966, EC 2.4.2.9). Catalysed by uracil phosphoribosyltransferase: upp (PANA_2826).
  UMP => Uridine. UMP + H2O <=> Uridine + Orthophosphate (R00963, EC 3.1.3.5, 3.1.3.-). Catalysed by 5'-nucleotidase: nagD; 5'/3'-nucleotidase: surE; pyrimidine 5'-nucleotidase: yjjG (PANA_0616); 5'-nucleotidase / UDP-sugar diphosphatase: ushA.
  Uridine => UMP. ATP + Uridine <=> ADP + UMP (R00964, EC 2.7.1.48). Catalysed by uridine kinase: udk (PANA_2510).
  UMP => Uracil. UMP + H2O <=> Uracil + D-Ribose 5-phosphate (R12955, EC 3.2.2.10). Catalysed by pyrimidine/purine-5'-nucleotide nucleosidase: ygdH.
  Uridine => UMP. GTP + Uridine <=> GDP + UMP (R00968, EC 2.7.1.48). Catalysed by uridine kinase: udk.
  Uridine <=> Uracil. Uridine + Orthophosphate <=> Uracil + alpha-D-Ribose 1-phosphate (R01876, EC 2.4.2.2, 2.4.2.3). Catalysed by uridine phosphorylase: udp (PANA_0188); purine/pyrimidine-nucleoside phosphorylase: yaiE.
  CMP => Cytidine. CMP + H2O <=> Cytidine + Orthophosphate (R00511, EC 3.1.3.5, 3.1.3.-). Catalysed by 5'-nucleotidase: nagD; 5'/3'-nucleotidase: surE; pyrimidine 5'-nucleotidase: yjjG; 5'-nucleotidase / UDP-sugar diphosphatase: ushA.
  Cytidine => CMP. ATP + Cytidine <=> ADP + CMP (R00513, EC 2.7.1.48). Catalysed by uridine kinase: udk.
  CMP <=> CDP. ATP + CMP <=> ADP + CDP (R00512, EC 2.7.4.25). Catalysed by CMP/dCMP kinase: cmk (PANA_1352).
  Cytidine => CMP. GTP + Cytidine <=> GDP + CMP (R00517, EC 2.7.1.48). Catalysed by uridine kinase: udk.
  Cytidine => Uridine. Cytidine + H2O <=> Uridine + Ammonia (R01878, EC 3.5.4.5). Catalysed by cytidine deaminase: cdd (PANA_2536).
  Cytidine <=> Cytosine. Cytidine + Orthophosphate <=> Cytosine + alpha-D-Ribose 1-phosphate (R02296, EC 2.4.2.2). Catalysed by purine/pyrimidine-nucleoside phosphorylase: yaiE.
  dUMP => dUDP. ATP + dUMP <=> ADP + dUDP (R02098, EC 2.7.4.9). Catalysed by dTMP kinase: tmk.
  dUMP => Deoxyuridine. dUMP + H2O <=> Deoxyuridine + Orthophosphate (R02102, EC 3.1.3.5, 3.1.3.89, 3.1.3.-). Catalysed by 5'-nucleotidase: nagD; 5'/3'-nucleotidase: surE; 5'-deoxynucleotidase: yfbR; pyrimidine 5'-nucleotidase: yjjG; 5'-nucleotidase / UDP-sugar diphosphatase: ushA.
  Deoxyuridine => dUMP. ATP + Deoxyuridine <=> ADP + dUMP (R02099, EC 2.7.1.21). Catalysed by thymidine kinase: tdk (PANA_2090).
  dCMP => Deoxycytidine. dCMP + H2O <=> Deoxycytidine + Orthophosphate (R01664, EC 3.1.3.5, 3.1.3.89, 3.1.3.-). Catalysed by 5'-nucleotidase: nagD; 5'/3'-nucleotidase: surE; 5'-deoxynucleotidase: yfbR; pyrimidine 5'-nucleotidase: yjjG; 5'-nucleotidase / UDP-sugar diphosphatase: ushA.
  dCMP <=> dCDP. ATP + dCMP <=> ADP + dCDP (R01665, EC 2.7.4.25). Catalysed by CMP/dCMP kinase: cmk.
  Deoxycytidine => Deoxyuridine. Deoxycytidine + H2O <=> Deoxyuridine + Ammonia (R02485, EC 3.5.4.5). Catalysed by cytidine deaminase: cdd.
  dCTP => dUTP. dCTP + H2O <=> dUTP + Ammonia (R02325, EC 3.5.4.13). Catalysed by dCTP deaminase: dcd (PANA_2509).
  dTMP => Thymidine. dTMP + H2O <=> Thymidine + Orthophosphate (R01569, EC 3.1.3.5, 3.1.3.89, 3.1.3.-). Catalysed by 5'-nucleotidase: nagD; 5'/3'-nucleotidase: surE; 5'-deoxynucleotidase: yfbR; pyrimidine 5'-nucleotidase: yjjG; 5'-nucleotidase / UDP-sugar diphosphatase: ushA.
  Thymidine => dTMP. ATP + Thymidine <=> ADP + dTMP (R01567, EC 2.7.1.21). Catalysed by thymidine kinase: tdk.
  dTMP => Thymine. dTMP + H2O <=> Thymine + 2-Deoxy-D-ribose 1-phosphate (R12956, EC 3.2.2.10). Catalysed by pyrimidine/purine-5'-nucleotide nucleosidase: ygdH.
  Thymidine <=> Thymine. Thymidine + Orthophosphate <=> Thymine + 2-Deoxy-D-ribose 1-phosphate (R01570, EC 2.4.2.2, 2.4.2.4). Catalysed by thymidine phosphorylase: deoA (PANA_3300); purine/pyrimidine-nucleoside phosphorylase: yaiE.
  dTTP => dTMP. dTTP + H2O <=> dTMP + Diphosphate (R11323, EC 3.6.1.9, 3.6.1.-). Catalysed by nucleoside triphosphate diphosphatase: mazG (PANA_3077); nucleoside triphosphate pyrophosphatase: yhdE (PANA_3563).
  Inosine <=> IMP. ATP + Inosine <=> ADP + IMP (R01131, EC 2.7.1.73). Catalysed by inosine kinase: gsk (PANA_1035).
  Adenosine <=> Adenine. Adenosine + Orthophosphate <=> Adenine + alpha-D-Ribose 1-phosphate (R01561, EC 2.4.2.1). Catalysed by purine-nucleoside phosphorylase: deoD; purine-nucleoside/S-methyl-5'-thioadenosine phosphorylase / adenosine deaminase: yfiH; purine/pyrimidine-nucleoside phosphorylase: yaiE.
  Xanthine => Xanthosine 5'-phosphate. Xanthosine 5'-phosphate + Diphosphate <=> Xanthine + 5-Phospho-alpha-D-ribose 1-diphosphate (R02142, EC 2.4.2.22, 2.4.2.8). Catalysed by hypoxanthine phosphoribosyltransferase: hpt; xanthine phosphoribosyltransferase: gpt.
  Xanthosine 5'-phosphate => Xanthosine. Xanthosine 5'-phosphate + H2O <=> Xanthosine + Orthophosphate (R02719, EC 3.1.3.5). Catalysed by 5'-nucleotidase: nagD; 5'/3'-nucleotidase: surE; 5'-nucleotidase / UDP-sugar diphosphatase: ushA.
  Xanthosine <=> Xanthine. Xanthosine + Orthophosphate <=> Xanthine + alpha-D-Ribose 1-phosphate (R02297, EC 2.4.2.1). Catalysed by purine-nucleoside phosphorylase: deoD; purine/pyrimidine-nucleoside phosphorylase: yaiE.
  ATP => AMP. ATP + H2O <=> AMP + Diphosphate (R00087, EC 3.6.1.9). Catalysed by nucleoside triphosphate diphosphatase: mazG.
  ATP => dATP. ATP + Formate <=> dATP + CO2 + H2O (R11634, EC 1.1.98.6). Catalysed by ribonucleoside-triphosphate reductase (formate): nrdD (PANA_0474).
  GTP => GMP. GTP + H2O <=> GMP + Diphosphate (R00426, EC 3.6.1.9). Catalysed by nucleoside triphosphate diphosphatase: mazG.
  GTP => dGTP. GTP + Formate <=> dGTP + CO2 + H2O (R11633, EC 1.1.98.6). Catalysed by ribonucleoside-triphosphate reductase (formate): nrdD.
  UTP => UMP. UTP + H2O <=> UMP + Diphosphate (R00662, EC 3.6.1.9, 3.6.1.-). Catalysed by nucleoside triphosphate diphosphatase: mazG; nucleoside triphosphate pyrophosphatase: yhdE; UTP pyrophosphatase: ygjP (PANA_3450).
  UTP => dUTP. UTP + Formate <=> dUTP + CO2 + H2O (R11635, EC 1.1.98.6). Catalysed by ribonucleoside-triphosphate reductase (formate): nrdD.
  CTP => CMP. CTP + H2O <=> CMP + Diphosphate (R00515, EC 3.6.1.9, 3.6.1.-). Catalysed by nucleoside triphosphate diphosphatase: mazG; nucleoside triphosphate pyrophosphatase: yhdE.
  CTP => dCTP. CTP + Formate <=> dCTP + CO2 + H2O (R11636, EC 1.1.98.6). Catalysed by ribonucleoside-triphosphate reductase (formate): nrdD.
  Guanosine <=> GMP. ATP + Guanosine <=> ADP + GMP (R01228, EC 2.7.1.73). Catalysed by inosine kinase: gsk.
  XTP => Xanthosine 5'-phosphate. XTP + H2O <=> Xanthosine 5'-phosphate + Diphosphate (R02720, EC 3.6.1.66). Catalysed by XTP/dITP diphosphohydrolase: yggV (PANA_3222), PANA_3961.
  dIDP <=> dITP. ATP + dIDP <=> ADP + dITP (R03530, EC 2.7.4.6). Catalysed by nucleoside-diphosphate kinase: ndk.
  dITP => 2'-Deoxyinosine 5'-phosphate. dITP + H2O <=> 2'-Deoxyinosine 5'-phosphate + Diphosphate (R03531, EC 3.6.1.66). Catalysed by XTP/dITP diphosphohydrolase: yggV, PANA_3961.
  2'-Deoxyinosine 5'-phosphate => Deoxyinosine. 2'-Deoxyinosine 5'-phosphate + H2O <=> Deoxyinosine + Orthophosphate (R12958, EC 3.1.3.5, 3.1.3.89). Catalysed by 5'-nucleotidase: nagD; 5'/3'-nucleotidase: surE; 5'-deoxynucleotidase: yfbR; 5'-nucleotidase / UDP-sugar diphosphatase: ushA.
  Deoxyinosine <=> Hypoxanthine. Deoxyinosine + Orthophosphate <=> Hypoxanthine + 2-Deoxy-D-ribose 1-phosphate (R02748, EC 2.4.2.1). Catalysed by purine-nucleoside phosphorylase: deoD.
  XTP => XDP. XTP + H2O <=> XDP + Orthophosphate (R12589, EC 3.6.1.73). Catalysed by inosine/xanthosine triphosphatase: yjjX (PANA_0649).
  ITP => IDP. ITP + H2O <=> IDP + Orthophosphate (R00719, EC 3.6.1.73). Catalysed by inosine/xanthosine triphosphatase: yjjX.
  IDP <=> ITP. ATP + IDP <=> ADP + ITP (R00722, EC 2.7.4.6). Catalysed by nucleoside-diphosphate kinase: ndk.
  dAMP <=> dADP. ATP + dAMP <=> ADP + dADP (R01547, EC 2.7.4.3). Catalysed by adenylate kinase: adk.
  dAMP => Deoxyadenosine. dAMP + H2O <=> Deoxyadenosine + Orthophosphate (R02088, EC 3.1.3.5, 3.1.3.89). Catalysed by 5'-nucleotidase: nagD; 5'/3'-nucleotidase: surE; 5'-deoxynucleotidase: yfbR; 5'-nucleotidase / UDP-sugar diphosphatase: ushA.
  Deoxyadenosine => Deoxyinosine. Deoxyadenosine + H2O <=> Deoxyinosine + Ammonia (R02556, EC 3.5.4.4). Catalysed by adenosine deaminase: add.
  Deoxyadenosine <=> Adenine. Deoxyadenosine + Orthophosphate <=> Adenine + 2-Deoxy-D-ribose 1-phosphate (R02557, EC 2.4.2.1). Catalysed by purine-nucleoside phosphorylase: deoD.

This pathway is Nucleotide metabolism - Pantoea ananatis LMG 20103.
KEGG pathway pam01232
Class: Pathway map

Modules complete in this genome:
  Adenine ribonucleotide biosynthesis, IMP => ADP,ATP (M00049)
  Guanine ribonucleotide biosynthesis, IMP => GDP,GTP (M00050)
  Pyrimidine ribonucleotide biosynthesis, UMP => UDP/UTP,CDP/CTP (M00052)
  Deoxyribonucleotide biosynthesis, ADP/GDP/CDP/UDP => dATP/dGTP/dCTP/dUTP (M00053)
  Pyrimidine deoxyribonucleotide biosynthesis, UDP => dTTP (M00938)
  Guanine ribonucleotide degradation, GMP => Urate (M00959)
  Adenine ribonucleotide degradation, AMP => Urate (M00958)
